Glycine, serine and threonine metabolism - Synechococcus sp. CBW1107
KEGG pathway sycb00260
Organism: Synechococcus sp. CBW1107 (Prokaryotes > Bacteria > Cyanobacteriota > Synechococcus)
Projected from a reference pathway through KEGG orthologs, so not all of it need apply to this organism.
Only part of this genome's gene assignments is listed here.
Class: Metabolism > Amino acid metabolism

Glycine cleavage system (module M00621, partly present):
(1) Glycine + Lipoylprotein => [Protein]-S8-aminomethyldihydrolipoyllysine + CO2. Reaction R03425.
(2) [Protein]-S8-aminomethyldihydrolipoyllysine + Tetrahydrofolate <=> Dihydrolipoylprotein + 5,10-Methylenetetrahydrofolate + Ammonia (R04125, EC 2.1.2.10). Catalysed by glycine cleavage system T protein (aminomethyltransferase): gcvT (I1E95_08820).
(3) Dihydrolipoylprotein => Lipoylprotein. Dihydrolipoylprotein + NAD+ <=> Lipoylprotein + NADH + H+ (R03815, EC 1.8.1.4). Catalysed by dihydrolipoyl dehydrogenase: lpdA (I1E95_03560).
(4) From the substrate of step 2: Glycine + Tetrahydrofolate => Ammonia + 5,10-Methylenetetrahydrofolate. Glycine + Tetrahydrofolate + NAD+ <=> 5,10-Methylenetetrahydrofolate + Ammonia + CO2 + NADH + H+ (R01221, EC 1.4.1.27). Catalysed by dihydrolipoyl dehydrogenase: lpdA; glycine cleavage system T protein (aminomethyltransferase): gcvT.

Further reactions:
O-Phospho-L-homoserine => L-Threonine. O-Phospho-L-homoserine + H2O <=> L-Threonine + Orthophosphate (R01466, EC 4.2.3.1). Catalysed by threonine synthase: I1E95_01820.
L-Serine => Pyruvate. L-Serine <=> Pyruvate + Ammonia (R00220, EC 4.3.1.19). Catalysed by threonine dehydratase: ilvA (I1E95_13830).
L-Threonine => 2-Oxobutanoate. L-Threonine <=> 2-Oxobutanoate + Ammonia (R00996, EC 4.3.1.19). Catalysed by threonine dehydratase: ilvA.
